A KEGG organism pathway
Organism: Mycobacteroides abscessus subsp. massiliense GO 06 (Prokaryotes > Bacteria > Actinomycetota > Mycobacteroides)
Genes are placed on KEGG's reference pathway by orthology. The organism may not use every step.

Reaction sequence 1:
(1) L-Aspartate => 4-Phospho-L-aspartate. ATP + L-Aspartate <=> ADP + 4-Phospho-L-aspartate (R00480, EC 2.7.2.4). Catalysed by aspartate kinase: MYCMA_0177.
(2) 4-Phospho-L-aspartate => L-Aspartate 4-semialdehyde. L-Aspartate 4-semialdehyde + Orthophosphate + NADP+ <=> 4-Phospho-L-aspartate + NADPH + H+ (R02291, EC 1.2.1.11). Catalysed by aspartate-semialdehyde dehydrogenase: MYCMA_0179.
(3) L-Aspartate 4-semialdehyde <=> L-Homoserine. L-Homoserine + NAD+ <=> L-Aspartate 4-semialdehyde + NADH + H+ (R01773, EC 1.1.1.3). Catalysed by homoserine dehydrogenase: MYCMA_0765. Alternatively: L-Homoserine + NADP+ <=> L-Aspartate 4-semialdehyde + NADPH + H+ (R01775, EC 1.1.1.3). Catalysed by homoserine dehydrogenase: MYCMA_0765.
(4) L-Homoserine => O-Phospho-L-homoserine. ATP + L-Homoserine <=> ADP + O-Phospho-L-homoserine (R01771, EC 2.7.1.39). Catalysed by homoserine kinase: MYCMA_0767.
(5) O-Phospho-L-homoserine => L-Threonine. O-Phospho-L-homoserine + H2O <=> L-Threonine + Orthophosphate (R01466, EC 4.2.3.1). Catalysed by threonine synthase: MYCMA_0766.

Reaction sequence 2:
(1) L-Aspartate => 4-Phospho-L-aspartate. Reaction R00480 (MYCMA_0177), as in step 1 of reaction sequence 1.
(2) 4-Phospho-L-aspartate => L-Aspartate 4-semialdehyde. Reaction R02291 (MYCMA_0179), as in step 2 of reaction sequence 1.
(3) L-Aspartate 4-semialdehyde => L-2,4-Diaminobutanoate. L-Glutamate + L-Aspartate 4-semialdehyde <=> 2-Oxoglutarate + L-2,4-Diaminobutanoate (R06977, EC 2.6.1.76). Catalysed by diaminobutyrate-2-oxoglutarate transaminase: MYCMA_0921, MYCMA_1217.
(4) L-2,4-Diaminobutanoate => N(gamma)-Acetyldiaminobutyrate. L-2,4-Diaminobutanoate + Acetyl-CoA <=> N(gamma)-Acetyldiaminobutyrate + CoA (R06978, EC 2.3.1.178). Catalysed by L-2,4-diaminobutyric acid acetyltransferase: MYCMA_1218.
(5) N(gamma)-Acetyldiaminobutyrate => Ectoine. N(gamma)-Acetyldiaminobutyrate <=> H2O + Ectoine (R06979, EC 4.2.1.108). Catalysed by L-ectoine synthase: MYCMA_08505, ectC (MYCMA_09415).

Reaction sequence 3:
(1) 3-Phospho-D-glycerate <=> 3-Phosphonooxypyruvate. 3-Phospho-D-glycerate + NAD+ <=> 3-Phosphonooxypyruvate + NADH + H+ (R01513, EC 1.1.1.95). Catalysed by D-3-phosphoglycerate dehydrogenase / 2-oxoglutarate reductase: MYCMA_1819.
(2) 3-Phosphonooxypyruvate <=> O-Phospho-L-serine. O-Phospho-L-serine + 2-Oxoglutarate <=> 3-Phosphonooxypyruvate + L-Glutamate (R04173, EC 2.6.1.52). Catalysed by phosphoserine aminotransferase: MYCMA_0481.
(3) O-Phospho-L-serine => L-Serine. O-Phospho-L-serine + H2O <=> L-Serine + Orthophosphate (R00582, EC 3.1.3.3). Catalysed by phosphoserine phosphatase: MYCMA_1868.

Reaction sequence 4:
(1) Glycine + Lipoylprotein <=> [Protein]-S8-aminomethyldihydrolipoyllysine + CO2 (R03425, EC 1.4.4.2). Catalysed by glycine cleavage system P protein (glycine dehydrogenase): MYCMA_1306.
(2) [Protein]-S8-aminomethyldihydrolipoyllysine + Tetrahydrofolate <=> Dihydrolipoylprotein + 5,10-Methylenetetrahydrofolate + Ammonia (R04125, EC 2.1.2.10). Catalysed by glycine cleavage system T protein (aminomethyltransferase): MYCMA_1014.
(3) Dihydrolipoylprotein => Lipoylprotein. Dihydrolipoylprotein + NAD+ <=> Lipoylprotein + NADH + H+ (R03815, EC 1.8.1.4). Catalysed by dihydrolipoyl dehydrogenase: MYCMA_2301.
(4) From the substrate of step 2: Glycine + Tetrahydrofolate => Ammonia + 5,10-Methylenetetrahydrofolate. Glycine + Tetrahydrofolate + NAD+ <=> 5,10-Methylenetetrahydrofolate + Ammonia + CO2 + NADH + H+ (R01221, EC 1.4.1.27). Catalysed by glycine cleavage system P protein (glycine dehydrogenase): MYCMA_1306; dihydrolipoyl dehydrogenase: MYCMA_2301; glycine cleavage system T protein (aminomethyltransferase): MYCMA_1014; glycine cleavage system H protein: MYCMA_1301.

Reaction sequence 5:
(1) L-Serine + L-Homocysteine => L-Cystathionine. L-Serine + L-Homocysteine <=> L-Cystathionine + H2O (R01290, EC 4.2.1.22). Catalysed by cystathionine beta-synthase: MYCMA_0636.
(2) L-Cystathionine <=> L-Cysteine. L-Cystathionine + H2O <=> L-Cysteine + Ammonia + 2-Oxobutanoate (R01001, EC 4.4.1.1). Catalysed by cystathionine gamma-lyase: MYCMA_1806.

Further reactions:
  Glycine <=> L-Serine. 5,10-Methylenetetrahydrofolate + Glycine + H2O <=> Tetrahydrofolate + L-Serine (R00945, EC 2.1.2.1). Catalysed by glycine hydroxymethyltransferase: MYCMA_0663.
  L-Serine => Pyruvate. L-Serine <=> Pyruvate + Ammonia (R00220, EC 4.3.1.19). Catalysed by threonine dehydratase: MYCMA_0639, MYCMA_1468.
  Betaine aldehyde => Betaine. Betaine aldehyde + NAD+ + H2O <=> Betaine + NADH + 2 H+ (R02565, EC 1.2.1.8). Catalysed by betaine-aldehyde dehydrogenase: MYCMA_0418, MYCMA_1834, MYCMA_2337.
  Betaine aldehyde => Betaine. Betaine aldehyde + NADP+ + H2O <=> Betaine + NADPH + 2 H+ (R02566, EC 1.2.1.8). Catalysed by betaine-aldehyde dehydrogenase: MYCMA_0418, MYCMA_1834, MYCMA_2337.
  L-2,4-Diaminobutanoate => 1,3-Diaminopropane. L-2,4-Diaminobutanoate <=> 1,3-Diaminopropane + CO2 (R07650, EC 4.1.1.86). Catalysed by L-2,4-diaminobutyrate decarboxylase: MYCMA_0922.
  Ectoine => 5-Hydroxyectoine. Ectoine + 2-Oxoglutarate + Oxygen <=> 5-Hydroxyectoine + Succinate + CO2 (R08050, EC 1.14.11.55). Catalysed by ectoine hydroxylase: MYCMA_1216.
  Aminoacetone => Methylglyoxal. Aminoacetone + H2O + Oxygen <=> Methylglyoxal + Ammonia + Hydrogen peroxide (R02529, EC 1.4.3.21). Catalysed by primary-amine oxidase: MYCMA_04515.
  L-Threonine => 2-Oxobutanoate. L-Threonine <=> 2-Oxobutanoate + Ammonia (R00996, EC 4.3.1.19). Catalysed by threonine dehydratase: MYCMA_0639, MYCMA_1468.
  L-Serine => L-Cysteine. L-Serine + Hydrogen sulfide <=> L-Cysteine + H2O (R00891, EC 4.2.1.22). Catalysed by cystathionine beta-synthase: MYCMA_0636.
  L-Serine => Phosphatidylserine. CDP-diacylglycerol + L-Serine <=> CMP + Phosphatidylserine (R01800, EC 2.7.8.8). Catalysed by CDP-diacylglycerol---serine O-phosphatidyltransferase: MYCMA_0334.
  L-Serine => L-Tryptophan. L-Serine + Indoleglycerol phosphate <=> L-Tryptophan + D-Glyceraldehyde 3-phosphate + H2O (R02722, EC 4.2.1.20). Catalysed by tryptophan synthase alpha chain: MYCMA_1432; tryptophan synthase beta chain: MYCMA_1433.
  D-Glycerate => 2-Phospho-D-glycerate. D-Glycerate + ATP <=> 2-Phospho-D-glycerate + ADP (R08572, EC 2.7.1.165). Catalysed by glycerate 2-kinase: MYCMA_1021.
  2-Phospho-D-glycerate <=> 3-Phospho-D-glycerate (R01518, EC 5.4.2.11). Catalysed by 2,3-bisphosphoglycerate-dependent phosphoglycerate mutase: gpmA (MYCMA_2253).

This pathway is Glycine, serine and threonine metabolism - Mycobacteroides abscessus subsp. massiliense GO 06.
KEGG pathway mmv00260
Class: Metabolism > Amino acid metabolism

Serine is derived from 3-phospho-D-glycerate, an intermediate of glycolysis, and glycine is derived from serine. Threonine is an essential amino acid, which animals cannot synthesize. In bacteria and plants, threonine is derived from aspartate.

Modules complete in this genome:
  Serine biosynthesis, glycerate-3P => serine (M00020)
  Ectoine biosynthesis, aspartate => ectoine (M00033)
  Cysteine biosynthesis, homocysteine + serine => cysteine (M00338)
  Threonine biosynthesis, aspartate => homoserine => threonine (M00018)
  Glycine cleavage system (M00621)
